AGORA2 Staphylococcus aureus M1142: Glycolysis/gluconeogenesis
Organism: Staphylococcus aureus M1142
33 reactions and 33 genes.

1. 6-phospho-beta-glucosidase (6PHBG), EC 3.2.1.86
   H2O + Salicin 6-phosphate → 2-(Hydroxymethyl)phenol + D-Glucose 6-phosphate  (cytosol)
   Genes: WW9_RS15945
   MetaNetX MNXR68225

2. alpha-D-Glucose 6-phosphate ketol-isomerase (G6PI), EC 5.3.1.9
   D-Glucose 6-phosphate ⇌ beta-D-glucose 6-phosphate  (cytosol)
   Genes: WW9_RS05750
   MetaNetX MNXR69084

3. beta-D-Glucose 6-phosphate ketol-isomerase (G6PI3), EC 5.3.1.9
   beta-D-glucose 6-phosphate ⇌ D-Fructose 6-phosphate  (cytosol)
   Genes: WW9_RS05750
   MetaNetX MNXR82946

4. Phosphofructokinase (PFK), EC 2.7.1.11
   ATP + D-Fructose 6-phosphate → ADP + D-Fructose 1,6-bisphosphate + H+  (cytosol)
   Genes: 1169267.3.1144_22.peg
   MetaNetX MNXR102507

5. Fructose-Bisphosphate Aldolase (FBA), EC 4.1.2.13
   D-Fructose 1,6-bisphosphate ⇌ Dihydroxyacetone phosphate + Glyceraldehyde 3-phosphate  (cytosol)
   Genes: 1169267.3.1549_5.peg or 1169267.3.2025_4.peg
   Rhea 14732; KEGG R01068; MetaNetX MNXR99459

6. Triose-Phosphate Isomerase (TPI), EC 5.3.1.1
   Dihydroxyacetone phosphate ⇌ Glyceraldehyde 3-phosphate  (cytosol)
   Genes: 1169267.3.256_45.peg
   KEGG R01015; MetaNetX MNXR104918

7. Glyceraldehyde-3-Phosphate Dehydrogenase (GAPD), EC 1.2.1.12, 1.2.1.59
   Glyceraldehyde 3-phosphate + NAD+ + phosphate ⇌ 3-Phospho-D-glyceroyl phosphate + H+ + NADH  (cytosol)
   Rhea 10303; KEGG R01061; MetaNetX MNXR100040

8. Acylphosphatase (ACYP), EC 3.6.1.7
   3-Phospho-D-glyceroyl phosphate + H2O → 3-Phospho-D-glycerate + H+ + phosphate  (cytosol)
   Genes: WW9_RS08215
   KEGG R01515; MetaNetX MNXR95410

9. Phosphoglycerate Kinase (PGK), EC 2.7.2.3
   3-Phospho-D-glycerate + ATP ⇌ 3-Phospho-D-glyceroyl phosphate + ADP  (cytosol)
   Genes: 1169267.3.255_30.peg
   Rhea 14804; KEGG R01512; MetaNetX MNXR102538

10. D-Glyceraldehyde-3-phosphate:NADP+ oxidoreductase(phosphorylating) (GAPD_NADP), EC 1.2.1.13, 1.2.1.59
   Glyceraldehyde 3-phosphate + NADP+ + phosphate ⇌ 3-Phospho-D-glyceroyl phosphate + H+ + NADPH  (cytosol)
   Genes: 1169267.3.1133_15.peg or 1169267.3.1363_12.peg
   MetaNetX MNXR50925

11. Phosphoglycerate Mutase (PGM), EC 5.4.2.1, 5.4.2.11, 5.4.2.12
   D-Glycerate 2-phosphate ⇌ 3-Phospho-D-glycerate  (cytosol)
   Genes: 1169267.3.1839_33.peg or 1169267.3.257_34.peg
   Rhea 15904; KEGG R01518; MetaNetX MNXR102547

12. Fructose-Bisphosphatase (FBP), EC 3.1.3.11
   D-Fructose 1,6-bisphosphate + H2O → D-Fructose 6-phosphate + phosphate  (cytosol)
   Genes: 1169267.3.1933_9.peg
   MetaNetX MNXR99465

13. Glucose-6-Phosphate Isomerase (PGI), EC 5.3.1.9
   D-Glucose 6-phosphate ⇌ D-Fructose 6-phosphate  (cytosol)
   Genes: 1169267.3.348_27.peg
   MetaNetX MNXR102535

14. Phosphoglucomutase (PGMT), EC 5.4.2.2, 5.4.2.5, 5.4.2.8
   D-Glucose 1-phosphate ⇌ D-Glucose 6-phosphate  (cytosol)
   KEGG R08639; MetaNetX MNXR102548

15. Salicin 6 phosphate glucohydrolase (6PHBG2), EC 3.2.1.86
   H2O + Salicin 6-phosphate → 2-(Hydroxymethyl)phenol + beta-D-glucose 6-phosphate  (cytosol)
   Genes: WW9_RS15945
   MetaNetX MNXR54928

16. Arbutin 6-phosphate glucohydrolase (AB6PGH), EC 3.2.1.86
   Arbutin 6-phosphate + H2O → D-Glucose 6-phosphate + Hydroquinone  (cytosol)
   Genes: WW9_RS15945
   MetaNetX MNXR80352

17. Arbutin 6-phosphate glucohydrolase (AB6PGH2), EC 3.2.1.86
   Arbutin 6-phosphate + H2O → beta-D-glucose 6-phosphate + Hydroquinone  (cytosol)
   Genes: WW9_RS15945
   MetaNetX MNXR79708

18. alcohol dehydrogenase (ethanol) (ALCD2x), EC 1.1.1.1, 1.1.1.71
   Ethanol + NAD+ ⇌ Acetaldehyde + H+ + NADH  (cytosol)
   Genes: WW9_RS15370 or WW9_RS04445
   Rhea 25293; KEGG R00754; MetaNetX MNXR95725

19. Aldehyde Dehydrogenase (Acetaldehyde, NAD) (ALDD2x), EC 1.2.1.3, 1.2.1.5
   Acetaldehyde + H2O + NAD+ → Acetate + 2 H+ + NADH  (cytosol)
   Genes: WW9_RS11770 or WW9_RS10870
   Rhea 25297; KEGG R00710; MetaNetX MNXR95749

20. Acetyl Coenzyme A Synthetase (ACS), EC 6.2.1.1
   Acetate + ATP + CoA → Acetyl-CoA + AMP + Diphosphate  (cytosol)
   Genes: WW9_RS09795
   Rhea 23179; KEGG R00235; MetaNetX MNXR95413

21. pyruvate dehydrogenase (dihydrolipoamide) reversible (PDHbr), EC 2.3.1.12
   S-Acetyldihydrolipoamide + CoA ⇌ Acetyl-CoA + dihydrolipoamide  (cytosol)
   Genes: WW9_RS06390
   MetaNetX MNXR55828

22. pyruvate dehydrogenase (dihydrolipoamide dehydrogenase) (PDHc), EC 1.8.1.4
   dihydrolipoamide + NAD+ → H+ + lipoamide + NADH  (cytosol)
   Genes: WW9_RS08760 or WW9_RS06395 or WW9_RS04390
   MetaNetX MNXR55548

23. Thiamin diphosphate carboxylase (THMPPC)
   Acetaldehyde + Thiamine diphosphate ⇌ Hydroxy ethyl Thiamin diphosphate  (cytosol)
   Genes: WW9_RS15565
   MetaNetX MNXR73687

24. aldehyde dehydrogenase D glyceraldehyde NAD (ALDD8x)
   D-Glyceraldehyde + H2O + NAD+ → D-glycerate + 2 H+ + NADH  (cytosol)
   Genes: WW9_RS10870 or WW9_RS11770

25. 6-phospho-beta-glucosidase (BGLA1), EC 3.2.1.86
   6-Phospho-beta-D-glucosyl-(1,4)-D-glucose + H2O → D-Glucose 6-phosphate + D-glucose  (cytosol)
   Genes: WW9_RS15945
   MetaNetX MNXR93692

26. aldose 1-epimerase (glucose), reversible (GALM1r), EC 5.1.3.3
   beta D-glucose ⇌ D-glucose  (cytosol)
   Genes: WW9_RS12830
   MetaNetX MNXR93728

27. Hexokinase (D-Glucose:ATP) (HEX1), EC 2.7.1.1, 2.7.1.2
   ATP + D-glucose → ADP + D-Glucose 6-phosphate + H+  (cytosol)
   Genes: WW9_RS08895
   Rhea 17828; KEGG R00299; MetaNetX MNXR100612

28. Enolase (ENO), EC 4.2.1.11
   D-Glycerate 2-phosphate ⇌ H2O + Phosphoenolpyruvate  (cytosol)
   Genes: 1169267.3.258_3.peg
   Rhea 10167; KEGG R00658; MetaNetX MNXR97932

29. Pyruvate Kinase (PYK), EC 2.7.1.40
   ADP + H+ + Phosphoenolpyruvate → ATP + Pyruvate  (cytosol)
   Genes: 1169267.3.1143_36.peg
   Rhea 18160; KEGG R00200; MetaNetX MNXR103371

30. L-Lactate Dehydrogenase (LDH_L), EC 1.1.1.27
   L-lactate + NAD+ ⇌ H+ + NADH + Pyruvate  (cytosol)
   Genes: WW9_RS14135 or WW9_RS15820
   Rhea 23447; KEGG R00703; MetaNetX MNXR101040

31. fructose-1-phosphate kinase (FRUK), EC 2.7.1.56
   ATP + D-Fructose 1-phosphate → ADP + D-Fructose 1,6-bisphosphate + H+  (cytosol)
   Genes: WW9_RS04910 and WW9_RS12140
   MetaNetX MNXR2301

32. ATPD-glucose 6-phosphotransferase (HEXb), EC 2.7.1.1
   ATP + beta D-glucose → ADP + beta-D-glucose 6-phosphate + H+  (cytosol)
   Genes: WW9_RS08895
   MetaNetX MNXR5673

33. Phosphofructokinase (PFK_2), EC 2.7.1.11
   ATP + D-Tagatose 6-phosphate → ADP + H+ + D-Tagatose 1,6-biphosphate  (cytosol)
   Genes: (WW9_RS12140 and WW9_RS04910) or WW9_RS09625
   MetaNetX MNXR4173

Genes: WW9_RS15945, WW9_RS09795, WW9_RS08215, WW9_RS15370, WW9_RS04445, WW9_RS11770, WW9_RS10870, 1169267.3.258_3.peg, 1169267.3.1549_5.peg, 1169267.3.2025_4.peg, 1169267.3.1933_9.peg, WW9_RS04910, WW9_RS12140, WW9_RS05750, WW9_RS12830, 1169267.3.1133_15.peg, 1169267.3.1363_12.peg, WW9_RS08895, WW9_RS14135, WW9_RS15820, WW9_RS06390, WW9_RS08760, WW9_RS06395, WW9_RS04390, 1169267.3.1144_22.peg, WW9_RS09625, 1169267.3.348_27.peg, 1169267.3.255_30.peg, 1169267.3.1839_33.peg, 1169267.3.257_34.peg, 1169267.3.1143_36.peg, WW9_RS15565, 1169267.3.256_45.peg